Cardiolipin Biosynthesis CL(a-13:0/i-13:0/a-15:0/i-19:0)[rac] (PW448215)

Organism: Mus musculus
Category: Metabolic
Propagated by homology from PW386800

Description:
Cardiolipin (CL) is an important component of the inner mitochondrial membrane where it constitutes about 20% of the total lipid composition. It is essential for the optimal function of numerous enzymes that are involved in mitochondrial energy metabolism (Wikipedia). Cardiolipin biosynthesis occurs mainly in the mitochondria, but there also exists an alternative synthesis route for CDP-diacylglycerol that takes place in the endoplasmic reticulum. This second route may supplement this pathway. All membrane-localized enzymes are coloured dark green in the image. First, dihydroxyacetone phosphate (or glycerone phosphate) from glycolysis is used by the cytosolic enzyme glycerol-3-phosphate dehydrogenase [NAD(+)] to synthesize sn-glycerol 3-phosphate. Second, the mitochondrial outer membrane enzyme glycerol-3-phosphate acyltransferase esterifies an acyl-group to the sn-1 position of sn-glycerol 3-phosphate to form 1-acyl-sn-glycerol 3-phosphate (lysophosphatidic acid or LPA). Third, the enzyme 1-acyl-sn-glycerol-3-phosphate acyltransferase converts LPA into phosphatidic acid (PA or 1,2-diacyl-sn-glycerol 3-phosphate) by esterifying an acyl-group to the sn-2 position of the glycerol backbone. PA is then transferred to the inner mitochondrial membrane to continue cardiolipin synthesis. Fourth, magnesium-dependent phosphatidate cytidylyltransferase catalyzes the conversion of PA into CDP-diacylglycerol. Fifth, CDP-diacylglycerol--glycerol-3-phosphate 3-phosphatidyltransferase synthesizes phosphatidylglycerophosphate (PGP). Sixth, phosphatidylglycerophosphatase and protein-tyrosine phosphatase dephosphorylates PGP to form phosphatidylglycerol (PG). Last, cardiolipin synthase catalyzes the synthesis of cardiolipin by transferring a phosphatidyl group from a second CDP-diacylglycerol to PG. It requires a divalent metal cation cofactor.

Proteins:
Glycerol-3-phosphate dehydrogenase [NAD(+)], cytoplasmic (Gpd1, P13707); Glycerol-3-phosphate dehydrogenase [NAD(+)], cytoplasmic (Gpd1, Q5DTS5); 1-Acyl-sn-glycerol-3-phosphate acyltransferase epsilon (Agpat5, Q9D1E8); 1-acyl-sn-glycerol-3-phosphate acyltransferase epsilon (Agpat5, Q8CGN6); Phosphatidate cytidylyltransferase 2 (Cds2, Q99L43); Phosphatidate cytidylyltransferase 2 (Cds2, Q6NSU1); CDP-diacylglycerol--glycerol-3-phosphate 3-phosphatidyltransferase, mitochondrial (Pgs1, Q8BHF7); CDP-diacylglycerol--glycerol-3-phosphate 3-phosphatidyltransferase, mitochondrial (Pgs1, Q8R4R7); Phosphatidylglycerophosphatase and protein-tyrosine phosphatase 1 (Ptpmt1, Q66GT5); Phosphatidylglycerophosphatase and protein-tyrosine phosphatase 1 (Ptpmt1, Q9D622); Glycerol-3-phosphate acyltransferase; Cardiolipin synthase

Genes in the diagram:
Gpam, Crls1

Metabolites:
Anteisotridecanoyl-CoA; CDP-DG(a-13:0/i-13:0); CDP-DG(a-15:0/i-19:0); Coenzyme A; Cytidine monophosphate; Cytidine triphosphate; Dihydroxyacetone phosphate; Glycerol 3-phosphate; Hydrogen Ion; Isotridecanoyl-CoA; LysoPA(a-13:0/0:0); NAD; NADH; PA(a-13:0/i-13:0); PG(16:0/16:0); PGP(a-13:0/i-13:0); Phosphate; Pyrophosphate; Water

Reactions among these elements:
1. Dihydroxyacetone phosphate + NADH => Glycerol 3-phosphate + NAD; catalysed by Glycerol-3-phosphate dehydrogenase [NAD(+)], cytoplasmic (Gpd1)
2. Anteisotridecanoyl-CoA + Glycerol 3-phosphate => Coenzyme A + LysoPA(a-13:0/0:0); catalysed by Glycerol-3-phosphate acyltransferase
3. LysoPA(a-13:0/0:0) + Isotridecanoyl-CoA => PA(a-13:0/i-13:0) + Coenzyme A; catalysed by 1-Acyl-sn-glycerol-3-phosphate acyltransferase epsilon
4. Cytidine triphosphate + PA(a-13:0/i-13:0) => Pyrophosphate + CDP-DG(a-13:0/i-13:0); catalysed by Phosphatidate cytidylyltransferase 2
5. CDP-DG(a-13:0/i-13:0) + Glycerol 3-phosphate => PGP(a-13:0/i-13:0) + Cytidine monophosphate; catalysed by CDP-diacylglycerol--glycerol-3-phosphate 3-phosphatidyltransferase, mitochondrial